Drug metabolism in Homo sapiens (part 3 of 4)
Subsystem of blankName (saracardoso/Metabolic_Models), a genome-scale metabolic model of Homo sapiens. It holds 572 reactions and 55 genes.

reaction | equation | compartment | EC | gene rule | PMID
conjugation of cyclosporine with sulphate for excretion in hepatocytes | PAPS + cyclosporine -> H+ + PAP + cyclosporine-sulphate | cytosol | - | - | 8361996 Closed in the default model.
efflux of cyclosporine-sulphate into bile | ATP [cytosol] + H2O [cytosol] + cyclosporine-sulphate [cytosol] -> ADP [cytosol] + H+ [cytosol] + Pi [cytosol] + cyclosporine-sulphate [extracellular] | several | - | - | 8361996, 8595701, 3276417, 1788988 Closed in the default model.
efflux of cyclosporine-sulphate into hepatic vein | cyclosporine-sulphate [cytosol] -> cyclosporine-sulphate [extracellular] | several | - | - | 8361996, 8595701, 3276417, 1788988 Closed in the default model.
sulphation of thiomethyl-acetaminophen conjugate in hepatocytes | PAPS + thiomethyl-conjugate-acetaminophen -> H+ + PAP + sulphate-conjugate of thiomethyl-acetaminophen | cytosol | - | - | 1026559 Closed in the default model.
efflux of sulphate-thiomethyl-acetaminophen conjugate into hepatic vein | ATP [cytosol] + H2O [cytosol] + sulphate-conjugate of thiomethyl-acetaminophen [cytosol] -> ADP [cytosol] + H+ [cytosol] + Pi [cytosol] + sulphate-conjugate of thiomethyl-acetaminophen [extracellular] | several | - | - | 1026559, 11215692 Closed in the default model.
sulphation of thiomethyl-sulphoxide-conjugate of acetaminophen in hepatocytes | PAPS + thiomethyl-sulphoxide-conjugate-acetaminophen -> H+ + PAP + thiomethyl-sulphoxide-acetaminophen-sulphate | cytosol | - | - | 1026559 Closed in the default model.
efflux of thiomethyl-sulphoxide-acetaminophen-sulphate into hepatic vein | ATP [cytosol] + H2O [cytosol] + thiomethyl-sulphoxide-acetaminophen-sulphate [cytosol] -> ADP [cytosol] + H+ [cytosol] + Pi [cytosol] + thiomethyl-sulphoxide-acetaminophen-sulphate [extracellular] | several | - | - | 1026559, 11215692 Closed in the default model.
oxidation of tacrolimus in hepatocytes | H+ + NADPH + O2 + Tacrolimus -> H2O + NADP+ + 12-HT or M-VI, 12-hydroxy tacrolimus | endoplasmic reticulum | 1.14.13.-, 1.14.14.1 | CYP3A5 or CYP3A4 | 16501005, 12190331, 7536652, 1382896, 17965516 Closed in the default model.
12HTACRitr | 12-HT or M-VI, 12-hydroxy tacrolimus [endoplasmic reticulum] -> 12-HT or M-VI, 12-hydroxy tacrolimus [cytosol] | several | - | - | - Closed in the default model.
efflux of 12-hydroxy tacrolimus into intestinal lumen by ABC transporter | ATP [cytosol] + H2O [cytosol] + 12-HT or M-VI, 12-hydroxy tacrolimus [cytosol] -> ADP [cytosol] + H+ [cytosol] + Pi [cytosol] + 12-HT or M-VI, 12-hydroxy tacrolimus [extracellular] | several | - | - | 12190331 Closed in the default model.
exit of 12-hydroxy tacrolimus into portal blood | 12-HT or M-VI, 12-hydroxy tacrolimus [cytosol] -> 12-HT or M-VI, 12-hydroxy tacrolimus [extracellular] | several | - | - | 12676880, 8732283, 12676880 Closed in the default model.
demethylation of 13-O-desmethyl-tacrolimus to 13,31-O-Didesmethyl-tacrolimus in hepatocytes | H+ + SAH + 13-O-desmethyl tacrolimus, 13-DMT or M-I -> SAM + 13,31-O-Didesmethyl-tacrolimus | endoplasmic reticulum | - | - | 12190331, 7536652, 17965516 Closed in the default model.
13HTACRitr | 13,31-O-Didesmethyl-tacrolimus [endoplasmic reticulum] -> 13,31-O-Didesmethyl-tacrolimus [cytosol] | several | - | - | - Closed in the default model.
efflux of 13,31-O-Didesmethyl-tacrolimus into bile | ATP [cytosol] + H2O [cytosol] + 13,31-O-Didesmethyl-tacrolimus [cytosol] -> ADP [cytosol] + H+ [cytosol] + Pi [cytosol] + 13,31-O-Didesmethyl-tacrolimus [extracellular] | several | - | - | 10348790, 17965516, 12190331, 7534100 Closed in the default model.
exit of 13,31-O-Didesmethyl-tacrolimus into hepatic vein | 13,31-O-Didesmethyl-tacrolimus [cytosol] -> 13,31-O-Didesmethyl-tacrolimus [extracellular] | several | - | - | 10348790, 17965516, 12190331, 7534100 Closed in the default model.
demethylation of 31-O-desmethyl-tacrolimus to 13,31-O-Didesmethyl-tacrolimus in hepatocytes | H+ + SAH + 31-DMT or M-II, 31-O-desmethyl tacrolimus -> SAM + 13,31-O-Didesmethyl-tacrolimus | endoplasmic reticulum | - | - | 12190331, 7536652, 17965516 Closed in the default model.
demthylation of tacrolimus to 13-O-desmethyl tacrolimus in hepatocytes | H+ + SAH + Tacrolimus -> SAM + 13-O-desmethyl tacrolimus, 13-DMT or M-I | endoplasmic reticulum | - | - | 16501005, 12190331, 7536652, 1382896 Closed in the default model.
demthylation of 13-O-desmethyl tacrolimus to 13,15-O-didesmethyl tacrolimus in hepatocytes | H+ + SAH + 13-O-desmethyl tacrolimus, 13-DMT or M-I -> SAM + 13,15-O-didesmethyl tacrolimus | endoplasmic reticulum | - | - | 16501005, 12190331, 7536652, 1382896 Closed in the default model.
1513TACRitr | 13,15-O-didesmethyl tacrolimus [endoplasmic reticulum] -> 13,15-O-didesmethyl tacrolimus [cytosol] | several | - | - | - Closed in the default model.
efflux of 13,15-O-didesmethyl tacrolimus into intestinal lumen by ABC transporter | ATP [cytosol] + H2O [cytosol] + 13,15-O-didesmethyl tacrolimus [cytosol] -> ADP [cytosol] + H+ [cytosol] + Pi [cytosol] + 13,15-O-didesmethyl tacrolimus [extracellular] | several | - | - | 12190331 Closed in the default model.
exit of 13,15-O-didesmethyl tacrolimus into portal blood | 13,15-O-didesmethyl tacrolimus [cytosol] -> 13,15-O-didesmethyl tacrolimus [extracellular] | several | - | - | 12676880, 8732283, 12676880 Closed in the default model.
13DMTitr | 13-O-desmethyl tacrolimus, 13-DMT or M-I [endoplasmic reticulum] -> 13-O-desmethyl tacrolimus, 13-DMT or M-I [cytosol] | several | - | - | - Closed in the default model.
efflux of 13-O-desmethyl tacrolimus into intestinal lumen by ABC transporter | ATP [cytosol] + H2O [cytosol] + 13-O-desmethyl tacrolimus, 13-DMT or M-I [cytosol] -> ADP [cytosol] + H+ [cytosol] + Pi [cytosol] + 13-O-desmethyl tacrolimus, 13-DMT or M-I [extracellular] | several | - | - | 12190331 Closed in the default model.
exit of 13-O-desmethyl tacrolimus into portal blood | 13-O-desmethyl tacrolimus, 13-DMT or M-I [cytosol] -> 13-O-desmethyl tacrolimus, 13-DMT or M-I [extracellular] | several | - | - | 12676880, 8732283, 12676880 Closed in the default model.
oxidation of 4-OH-midazolam to 1,4-Dihydroxy-midazolam in hepatocytes | H+ + NADPH + O2 + 4-OH-midazolam -> H2O + NADP+ + 1,4-Dihydroxy-midazolam | endoplasmic reticulum | 1.14.13.-, 1.14.14.1 | CYP3A5 or CYP3A4 | 8689807, 3196361, 8185679, 18256203, 17635335 Closed in the default model.
14HMDZitr | 1,4-Dihydroxy-midazolam [endoplasmic reticulum] -> 1,4-Dihydroxy-midazolam [cytosol] | several | - | - | - Closed in the default model.
efflux of 1,4-Dihydroxy-midazolam into hepatic vein | 1,4-Dihydroxy-midazolam [cytosol] -> 1,4-Dihydroxy-midazolam [extracellular] | several | - | - | 18256203, 7199324 Closed in the default model.
oxidation of 1-OH-midazolam to 1,4-Dihydroxy-midazolam in hepatocytes | H+ + NADPH + O2 + 1'-OH-midazolam -> H2O + NADP+ + 1,4-Dihydroxy-midazolam | endoplasmic reticulum | 1.14.13.-, 1.14.14.1 | CYP3A5 or CYP3A4 | 8689807, 3196361, 8185679, 18256203, 17635335 Closed in the default model.
demthylation of 15-O-desmethyl tacrolimus to 13,15-O-didesmethyl tacrolimus in hepatocytes | H+ + SAH + 15-DMT or M-III, 15-O-desmethyl tacrolimus -> SAM + 13,15-O-didesmethyl tacrolimus | endoplasmic reticulum | - | - | 12190331, 7536652, 17965516 Closed in the default model.
demethylation of 15-O-desmethyl tacrolimus to 15, 31-O-Didesmethyl-tacrolimus in hepatocytes | H+ + SAH + 15-DMT or M-III, 15-O-desmethyl tacrolimus -> SAM + 15,31-O-Didesmethyl-tacrolimus | endoplasmic reticulum | - | - | 12190331, 7536652, 17965516 Closed in the default model.
1531TACRitr | 15,31-O-Didesmethyl-tacrolimus [endoplasmic reticulum] -> 15,31-O-Didesmethyl-tacrolimus [cytosol] | several | - | - | - Closed in the default model.
efflux of 15, 31-O-Didesmethyl-tacrolimus into bile | ATP [cytosol] + H2O [cytosol] + 15,31-O-Didesmethyl-tacrolimus [cytosol] -> ADP [cytosol] + H+ [cytosol] + Pi [cytosol] + 15,31-O-Didesmethyl-tacrolimus [extracellular] | several | - | - | 10348790, 17965516, 12190331, 7534100 Closed in the default model.
exit of 15, 31-O-Didesmethyl-tacrolimus into hepatic vein | 15,31-O-Didesmethyl-tacrolimus [cytosol] -> 15,31-O-Didesmethyl-tacrolimus [extracellular] | several | - | - | 10348790, 17965516, 12190331, 7534100 Closed in the default model.
demethylation of 31-O-desmethyl tacrolimus to 15, 31-O-Didesmethyl-tacrolimus in hepatocytes | H+ + SAH + 31-DMT or M-II, 31-O-desmethyl tacrolimus -> SAM + 15,31-O-Didesmethyl-tacrolimus | endoplasmic reticulum | - | - | 12190331, 7536652, 17965516 Closed in the default model.
demethylation of tacrolimus to 15-O-desmethyl tacrolimus in hepatocytes | H+ + SAH + Tacrolimus -> SAM + 15-DMT or M-III, 15-O-desmethyl tacrolimus | endoplasmic reticulum | - | - | 16501005, 12190331, 7536652, 1382896 Closed in the default model.
15DMTitr | 15-DMT or M-III, 15-O-desmethyl tacrolimus [endoplasmic reticulum] -> 15-DMT or M-III, 15-O-desmethyl tacrolimus [cytosol] | several | - | - | - Closed in the default model.
efflux of 15-O-desmethyl tacrolimus into intestinal lumen by ABC transporter | ATP [cytosol] + H2O [cytosol] + 15-DMT or M-III, 15-O-desmethyl tacrolimus [cytosol] -> ADP [cytosol] + H+ [cytosol] + Pi [cytosol] + 15-DMT or M-III, 15-O-desmethyl tacrolimus [extracellular] | several | - | - | 12190331 Closed in the default model.
exit of 15-O-desmethyl tacrolimus into portal blood | 15-DMT or M-III, 15-O-desmethyl tacrolimus [cytosol] -> 15-DMT or M-III, 15-O-desmethyl tacrolimus [extracellular] | several | - | - | 12676880, 8732283, 12676880 Closed in the default model.
glucuronidation of 1-OH-midazolam in enterocytes | UDP-glucuronate + 1'-OH-midazolam -> H+ + UDP + 1'-OH-midazolam-glucuronide | endoplasmic reticulum | - | UGT2B4 or UGT2B7 or UGT1A4 | 17998299 Closed in the default model.
1HMDGLUCitr | 1'-OH-midazolam-glucuronide [endoplasmic reticulum] -> 1'-OH-midazolam-glucuronide [cytosol] | several | - | - | - Closed in the default model.
oxidation of midazolam to 1-OH-midazolam in hepatocytes | H+ + NADPH + O2 + Midazolam -> H2O + NADP+ + 1'-OH-midazolam | endoplasmic reticulum | 1.14.13.-, 1.14.14.1 | CYP3A5 or CYP3A4 | 8689807, 3196361, 8185679, 18256203, 17635335 Closed in the default model.
1OHMDZitr | 1'-OH-midazolam [endoplasmic reticulum] -> 1'-OH-midazolam [cytosol] | several | - | - | - Closed in the default model.
efflux of 1-OH-midazolam into portal blood | 1'-OH-midazolam [cytosol] -> 1'-OH-midazolam [extracellular] | several | - | - | 17498391 Closed in the default model.
demethylation of tacrolimus to 31-O-desmethyl tacrolimus in hepatocytes | H+ + SAH + Tacrolimus -> SAM + 31-DMT or M-II, 31-O-desmethyl tacrolimus | endoplasmic reticulum | - | - | 16501005, 12190331, 7536652, 1382896 Closed in the default model.
31DMTitr | 31-DMT or M-II, 31-O-desmethyl tacrolimus [endoplasmic reticulum] -> 31-DMT or M-II, 31-O-desmethyl tacrolimus [cytosol] | several | - | - | - Closed in the default model.
efflux of 31-O-desmethyl tacrolimus into intestinal lumen by ABC transporter | ATP [cytosol] + H2O [cytosol] + 31-DMT or M-II, 31-O-desmethyl tacrolimus [cytosol] -> ADP [cytosol] + H+ [cytosol] + Pi [cytosol] + 31-DMT or M-II, 31-O-desmethyl tacrolimus [extracellular] | several | - | - | 12190331 Closed in the default model.
exit of 31-O-desmethyl tacrolimus into portal blood | 31-DMT or M-II, 31-O-desmethyl tacrolimus [cytosol] -> 31-DMT or M-II, 31-O-desmethyl tacrolimus [extracellular] | several | - | - | 12676880, 8732283, 12676880 Closed in the default model.
formation of 3,5-dihydrodoil simvastatin | H+ + NADPH + O2 + simvastatin lactone form -> NADP+ + 3',5'-dihydrodiol-simvastatin-lactone form | endoplasmic reticulum | 1.14.13.-, 1.14.14.1 | CYP2D6 or CYP3A5 or CYP2C8 or CYP3A4 | 9321523 Closed in the default model.
35DSMVitr | 3',5'-dihydrodiol-simvastatin-lactone form [endoplasmic reticulum] -> 3',5'-dihydrodiol-simvastatin-lactone form [cytosol] | several | - | - | - Closed in the default model.
efflux of 3,5-dihydrodiol-simvastatin-lactone form into bile | ATP [cytosol] + H2O [cytosol] + 3',5'-dihydrodiol-simvastatin-lactone form [cytosol] -> ADP [cytosol] + H+ [cytosol] + Pi [cytosol] + 3',5'-dihydrodiol-simvastatin-lactone form [extracellular] | several | - | - | - Closed in the default model.
conversion of 3-hydroxy-lovastatin lactone to acid form | H2O + 3''-hydroxy-lovastatin lactone form -> H+ + 3''-hydroxy-lovastatin acid form | cytosol | 3.1.1.2 | PON3 | 1929403 Closed in the default model.
release of 3-hydroxy-lovastatin acid form into bile | ATP [cytosol] + H2O [cytosol] + 3''-hydroxy-lovastatin acid form [cytosol] -> ADP [cytosol] + H+ [cytosol] + Pi [cytosol] + 3''-hydroxy-lovastatin acid form [extracellular] | several | - | - | 1929403 Closed in the default model.
conversion of 3-hydroxy simvastatin lactone to acid form | H2O + 3'-hydroxy-simvastatin-lactone form -> H+ + 3'-hydroxy-simvastatin-acid form | cytosol | 3.1.1.2 | PON3 | 1976071, 9321523 Closed in the default model.
efflux of 3-hydroxy-simvastatin-acid form into bile | ATP [cytosol] + H2O [cytosol] + 3'-hydroxy-simvastatin-acid form [cytosol] -> ADP [cytosol] + H+ [cytosol] + Pi [cytosol] + 3'-hydroxy-simvastatin-acid form [extracellular] | several | - | - | - Closed in the default model.
acid catalyzed rearrangement of 6-beta-hydroxy-simvastatin to 3-hydroxy simvastatin | 6'-beta-hydroxy simvastatin lactone -> 3'-hydroxy-simvastatin-lactone form | endoplasmic reticulum | 1.14.13.-, 1.14.14.1 | CYP2D6 or CYP3A5 or CYP2C8 or CYP3A4 | 9321523, 9804052, 1976071, 1971563, 15998357, 9217719, 16388406 Closed in the default model.
3HSMVitr | 3'-hydroxy-simvastatin-lactone form [endoplasmic reticulum] -> 3'-hydroxy-simvastatin-lactone form [cytosol] | several | - | - | - Closed in the default model.
oxidation of acetaminophen to 3-OH-acetaminophen in hepatocytes | H+ + NADPH + O2 + acetaminophen/paracetamol -> H2O + NADP+ + 3-hydroxy-acetaminophen | endoplasmic reticulum | 1.14.13.- | CYP2E1 or CYP2A6 | 11095574 Closed in the default model.
excretion of 4-beta-OH-gliclazide into bile | ATP [cytosol] + H2O [cytosol] + 4-beta-OH-gliclazide [cytosol] -> ADP [cytosol] + H+ [cytosol] + Pi [cytosol] + 4-beta-OH-gliclazide [extracellular] | several | - | - | 1794262 Closed in the default model.
oxidation of gliclazide to 4-beta-OH-gliclazide in hepatocytes | H+ + NADPH + O2 + Gliclazide -> H2O + NADP+ + 4-beta-OH-gliclazide | endoplasmic reticulum | - | - | 18204476, 1794262, 17517049, 8825191, 3984386 Closed in the default model.
4BHGLZitr | 4-beta-OH-gliclazide [endoplasmic reticulum] -> 4-beta-OH-gliclazide [cytosol] | several | - | - | - Closed in the default model.
excretion of 4-beta-OH-gliclazide into hepatic vein | 4-beta-OH-gliclazide [cytosol] -> 4-beta-OH-gliclazide [extracellular] | several | - | - | 8825191 Closed in the default model.
efflux of 4-OH-midazolam-glucuronide into hepatic vein | 4-OH-midazolam-glucuronide [cytosol] -> 4-OH-midazolam-glucuronide [extracellular] | several | - | - | 18256203, 7199324 Closed in the default model.
glucuronidation of 4-OH-midazolam in enterocytes | UDP-glucuronate + 4-OH-midazolam -> H+ + UDP + 4-OH-midazolam-glucuronide | endoplasmic reticulum | - | UGT2B4 or UGT2B7 or UGT1A4 | 8689807, 3196361, 8185679, 18256203, 17998299 Closed in the default model.
4HMDGLUCitr | 4-OH-midazolam-glucuronide [endoplasmic reticulum] -> 4-OH-midazolam-glucuronide [cytosol] | several | - | - | - Closed in the default model.
oxidation of midazolam to 4-OH-midazolam in hepatocytes | H+ + NADPH + O2 + Midazolam -> H2O + NADP+ + 4-OH-midazolam | endoplasmic reticulum | 1.14.13.-, 1.14.14.1 | CYP3A5 or CYP3A4 | 8689807, 3196361, 8185679, 18256203, 17635335 Closed in the default model.
4OHMDZitr | 4-OH-midazolam [endoplasmic reticulum] -> 4-OH-midazolam [cytosol] | several | - | - | - Closed in the default model.
efflux of 4-OH-midazolam into hepatic vein | 4-OH-midazolam [cytosol] -> 4-OH-midazolam [extracellular] | several | - | - | 18256203, 7199324 Closed in the default model.
excretion of 6-alpha-OH-gliclazide into bile | ATP [cytosol] + H2O [cytosol] + 6-alpha-OH-gliclazide [cytosol] -> ADP [cytosol] + H+ [cytosol] + Pi [cytosol] + 6-alpha-OH-gliclazide [extracellular] | several | - | - | 1794262 Closed in the default model.
oxidation of gliclazide to 6-alpha-OH-gliclazide in hepatocytes | H+ + NADPH + O2 + Gliclazide -> H2O + NADP+ + 6-alpha-OH-gliclazide | endoplasmic reticulum | - | - | 18204476, 1794262, 17517049, 8825191, 3984386 Closed in the default model.
6AHGLZitr | 6-alpha-OH-gliclazide [endoplasmic reticulum] -> 6-alpha-OH-gliclazide [cytosol] | several | - | - | - Closed in the default model.
excretion of 6-alpha-OH-gliclazide into hepatic vein | 6-alpha-OH-gliclazide [cytosol] -> 6-alpha-OH-gliclazide [extracellular] | several | - | - | 8825191 Closed in the default model.
excretion of 6-beta-OH-gliclazide into bile | ATP [cytosol] + H2O [cytosol] + 6-beta-OH-gliclazide [cytosol] -> ADP [cytosol] + H+ [cytosol] + Pi [cytosol] + 6-beta-OH-gliclazide [extracellular] | several | - | - | 1794262 Closed in the default model.
excretion of 6-beta-OH-gliclazide-glucuronide into bile | ATP [cytosol] + H2O [cytosol] + 6-beta-OH-gliclazide-glucuronide [cytosol] -> ADP [cytosol] + H+ [cytosol] + Pi [cytosol] + 6-beta-OH-gliclazide-glucuronide [extracellular] | several | - | - | 1794262 Closed in the default model.
glucuronidation of 6-beta-OH-gliclazide-glucuronide in hepatocytes | UDP-glucuronate + 6-beta-OH-gliclazide -> H+ + UDP + 6-beta-OH-gliclazide-glucuronide | endoplasmic reticulum | - | - | 3984386 Closed in the default model.
6BHGLZGLCitr | 6-beta-OH-gliclazide-glucuronide [endoplasmic reticulum] -> 6-beta-OH-gliclazide-glucuronide [cytosol] | several | - | - | - Closed in the default model.
excretion of 6-beta-OH-gliclazide-glucuronide into hepatic vein | 6-beta-OH-gliclazide-glucuronide [cytosol] -> 6-beta-OH-gliclazide-glucuronide [extracellular] | several | - | - | 8825191 Closed in the default model.
oxidation of gliclazide to 6-beta-OH-gliclazide in hepatocytes | H+ + NADPH + O2 + Gliclazide -> H2O + NADP+ + 6-beta-OH-gliclazide | endoplasmic reticulum | 1.14.13.-, 1.14.14.1 | CYP2D6 or CYP2C9 or CYP2C8 or CYP2C19 | 18204476, 1794262, 17517049, 8825191, 3984386 Closed in the default model.
6BHGLZitr | 6-beta-OH-gliclazide [endoplasmic reticulum] -> 6-beta-OH-gliclazide [cytosol] | several | - | - | - Closed in the default model.
excretion of 6-beta-OH-gliclazide into hepatic vein | 6-beta-OH-gliclazide [cytosol] -> 6-beta-OH-gliclazide [extracellular] | several | - | - | 8825191 Closed in the default model.
oxidation of 6-exomethylene simvastatin to 6-beta-hydroxy carboxy simvastatin lactone form | NADPH + 2 O2 + 6'-exomethylene-simvastatin-lactone form -> H2O2 + NADP+ + 6'-beta-carboxy-simvastatin-lactone form | endoplasmic reticulum | 1.14.13.-, 1.14.14.1 | CYP2D6 or CYP3A5 or CYP2C8 or CYP3A4 | 9321523, 9804052, 1976071, 1971563, 15998357, 9217719, 16388406 Closed in the default model.
oxidation of 6-exomethylene simvastatin to 6-beta-hydroxy methyl simvastatin | H+ + H2O + NADPH + O2 + 6'-exomethylene-simvastatin-lactone form -> H2O2 + NADP+ + 6'-beta-hydroxy-methyl-simvastatin-lactone form | endoplasmic reticulum | 1.14.13.-, 1.14.14.1 | CYP2D6 or CYP3A5 or CYP2C8 or CYP3A4 | 9321523, 9804052, 1976071, 1971563, 15998357, 9217719, 16388406 Closed in the default model.
conversion of 6-beta-hydroxy simvastatin lactone to acid form | H2O + 6'-beta-hydroxy simvastatin lactone -> H+ + 6'-beta-hydroxy simvastatin acid | cytosol | 3.1.1.2 | PON3 | 1976071, 9321523 Closed in the default model.
efflux of 6-beta-hydroxy simvastatin acid into bile | ATP [cytosol] + H2O [cytosol] + 6'-beta-hydroxy simvastatin acid [cytosol] -> ADP [cytosol] + H+ [cytosol] + Pi [cytosol] + 6'-beta-hydroxy simvastatin acid [extracellular] | several | - | - | - Closed in the default model.
oxidation of simvastatin to 6-beta-hydroxy simvastatin | H+ + NADPH + O2 + simvastatin lactone form -> H2O + NADP+ + 6'-beta-hydroxy simvastatin lactone | endoplasmic reticulum | 1.14.13.-, 1.14.14.1 | CYP2D6 or CYP3A5 or CYP2C8 or CYP3A4 | 9321523, 9804052, 1976071, 1971563, 15998357, 9217719, 16388406 Closed in the default model.
6HSMVitr | 6'-beta-hydroxy simvastatin lactone [endoplasmic reticulum] -> 6'-beta-hydroxy simvastatin lactone [cytosol] | several | - | - | - Closed in the default model.
oxidation of simvastatin to 6-exomethylene lactone form | H+ + NADPH + O2 + simvastatin lactone form -> 2 H2O + NADP+ + 6'-exomethylene-simvastatin-lactone form | endoplasmic reticulum | 1.14.13.-, 1.14.14.1 | CYP2D6 or CYP3A5 or CYP2C8 or CYP3A4 | 9321523, 9804052, 1976071, 1971563, 15998357, 9217719, 16388406 Closed in the default model.
excretion of 7-alpha-OH-gliclazide into bile | ATP [cytosol] + H2O [cytosol] + 7-alpha-OH-gliclazide [cytosol] -> ADP [cytosol] + H+ [cytosol] + Pi [cytosol] + 7-alpha-OH-gliclazide [extracellular] | several | - | - | 1794262 Closed in the default model.
oxidation of gliclazide to 7-alpha-OH-gliclazide in hepatocytes | H+ + NADPH + O2 + Gliclazide -> H2O + NADP+ + 7-alpha-OH-gliclazide | endoplasmic reticulum | - | - | 18204476, 1794262, 17517049, 8825191, 3984386 Closed in the default model.
7AHGLZitr | 7-alpha-OH-gliclazide [endoplasmic reticulum] -> 7-alpha-OH-gliclazide [cytosol] | several | - | - | - Closed in the default model.
excretion of 7-alpha-OH-gliclazide into hepatic vein | 7-alpha-OH-gliclazide [cytosol] -> 7-alpha-OH-gliclazide [extracellular] | several | - | - | 8825191 Closed in the default model.
excretion of 7-beta-OH-gliclazide into bile | ATP [cytosol] + H2O [cytosol] + 7-beta-OH-gliclazide [cytosol] -> ADP [cytosol] + H+ [cytosol] + Pi [cytosol] + 7-beta-OH-gliclazide [extracellular] | several | - | - | 1794262 Closed in the default model.
excretion of 7-beta-OH-gliclazide-glucuronide into bile | ATP [cytosol] + H2O [cytosol] + 7-beta-OH-gliclazide-glucuronide [cytosol] -> ADP [cytosol] + H+ [cytosol] + Pi [cytosol] + 7-beta-OH-gliclazide-glucuronide [extracellular] | several | - | - | 1794262 Closed in the default model.
glucuronidation of 7-beta-OH-gliclazide-glucuronide in hepatocytes | UDP-glucuronate + 7-beta-OH-gliclazide -> H+ + UDP + 7-beta-OH-gliclazide-glucuronide | endoplasmic reticulum | - | - | 3984386 Closed in the default model.
7BHGLZGLCitr | 7-beta-OH-gliclazide-glucuronide [endoplasmic reticulum] -> 7-beta-OH-gliclazide-glucuronide [cytosol] | several | - | - | - Closed in the default model.
excretion of 7-beta-OH-gliclazide-glucuronide into hepatic vein | 7-beta-OH-gliclazide-glucuronide [cytosol] -> 7-beta-OH-gliclazide-glucuronide [extracellular] | several | - | - | 8825191 Closed in the default model.
oxidation of gliclazide to 7-beta-OH-gliclazide in hepatocytes | H+ + NADPH + O2 + Gliclazide -> H2O + NADP+ + 7-beta-OH-gliclazide | endoplasmic reticulum | 1.14.13.-, 1.14.14.1 | CYP2C9 or CYP2C8 or CYP2C19 | 18204476, 1794262, 17517049, 8825191, 3984386 Closed in the default model.
7BHGLZitr | 7-beta-OH-gliclazide [endoplasmic reticulum] -> 7-beta-OH-gliclazide [cytosol] | several | - | - | - Closed in the default model.
excretion of 7-beta-OH-gliclazide into hepatic vein | 7-beta-OH-gliclazide [cytosol] -> 7-beta-OH-gliclazide [extracellular] | several | - | - | 8825191 Closed in the default model.
efflux of acetaminophen by P-gp from the enterocytes into lumen | ATP [cytosol] + H2O [cytosol] + acetaminophen/paracetamol [cytosol] -> ADP [cytosol] + H+ [cytosol] + Pi [cytosol] + acetaminophen/paracetamol [extracellular] | several | 3.6.3.44 | ABCB1 | 16930294, 20955690 Closed in the default model.
uptake of acetaminophen by enterocytes | acetaminophen/paracetamol [extracellular] -> acetaminophen/paracetamol [cytosol] | several | - | - | 8165189, 34689 Closed in the default model.
ACMPitr | acetaminophen/paracetamol [cytosol] -> acetaminophen/paracetamol [endoplasmic reticulum] | several | - | - | - Closed in the default model.
glucuronidation of acetaminophen in hepatocytes | UDP-glucuronate + acetaminophen/paracetamol -> H+ + UDP + Acetaminophen glucuronide | endoplasmic reticulum | 2.4.1.17 | UGT1A6 or UGT1A9 or UGT1A1 | 11714888, 11215692 Closed in the default model.
ACMPGLUitr | Acetaminophen glucuronide [endoplasmic reticulum] -> Acetaminophen glucuronide [cytosol] | several | - | - | - Closed in the default model.
efflux of acetaminophen-glucuronide-conjugate from enterocytes into portal blood | ATP [cytosol] + H2O [cytosol] + Acetaminophen glucuronide [cytosol] -> ADP [cytosol] + H+ [cytosol] + Pi [cytosol] + Acetaminophen glucuronide [extracellular] | several | - | ABCC3 | -
uptake of acetaminophen-glucuronide-conjugate by the hepatocytes | ATP [cytosol] + H2O [cytosol] + Acetaminophen glucuronide [extracellular] -> ADP [cytosol] + H+ [cytosol] + Pi [cytosol] + Acetaminophen glucuronide [cytosol] | several | - | ABCC3 | -
NAPQIhr | H+ + NADPH + O2 + acetaminophen/paracetamol -> 2 H2O + NADP+ + NAPQI | endoplasmic reticulum | - | - | - Closed in the default model.
TMACMPhr | 5 H+ + 6 NADPH + O2 + SAM + NAPQI + PAPS -> 5 H2O + 6 NADP+ + SAH + thiomethyl-conjugate-acetaminophen + PAP | endoplasmic reticulum | - | - | - Closed in the default model.
PAPitr | PAP [endoplasmic reticulum] -> PAP [cytosol] | several | - | - | - Closed in the default model.
glucuronidation of thiomethyl-acetaminophen conjugate in hepatocytes | UDP-glucuronate + thiomethyl-conjugate-acetaminophen -> H+ + UDP + glucuronide-thiomethyl-acetaminophen conjugate | endoplasmic reticulum | - | - | 1026559 Closed in the default model.
formation of thiomethyl-sulphoxide-conjugate of acetaminophen in hepatocytes | H+ + NADPH + O2 + thiomethyl-conjugate-acetaminophen -> H2O + NADP+ + thiomethyl-sulphoxide-conjugate-acetaminophen | endoplasmic reticulum | - | - | 11215692 Closed in the default model.
glucuronidation of thiomethyl-sulphoxide-conjugate of acetaminophen in hepatocytes | UDP-glucuronate + thiomethyl-sulphoxide-conjugate-acetaminophen -> H+ + UDP + thiomethyl-sulphoxide-acetaminophen-glucuronide | endoplasmic reticulum | - | - | 1026559 Closed in the default model.
THSACMPitr | thiomethyl-sulphoxide-conjugate-acetaminophen [endoplasmic reticulum] -> thiomethyl-sulphoxide-conjugate-acetaminophen [cytosol] | several | - | - | - Closed in the default model.
TMACMPitr | thiomethyl-conjugate-acetaminophen [endoplasmic reticulum] -> thiomethyl-conjugate-acetaminophen [cytosol] | several | - | - | - Closed in the default model.
uptake of acetaminophen by the hepatocytes | ATP [cytosol] + H2O [cytosol] + acetaminophen/paracetamol [extracellular] -> ADP [cytosol] + H+ [cytosol] + Pi [cytosol] + acetaminophen/paracetamol [cytosol] | several | - | ABCC3 | -
uptake of acetaminophen-glutathione-conjugate into the enterocytes | acetaminophen-glutathione-conjugate [extracellular] -> acetaminophen-glutathione-conjugate [cytosol] | several | - | - | 533560 Closed in the default model.
efflux of acetaminophen-glutathione-conjugate from enterocytes into portal blood | ATP [cytosol] + H2O [cytosol] + acetaminophen-glutathione-conjugate [cytosol] -> ADP [cytosol] + H+ [cytosol] + Pi [cytosol] + acetaminophen-glutathione-conjugate [extracellular] | several | - | ABCC3 | -
uptake of acetaminophen-glutathione-conjugate by the hepatocytes | ATP [cytosol] + H2O [cytosol] + acetaminophen-glutathione-conjugate [extracellular] -> ADP [cytosol] + H+ [cytosol] + Pi [cytosol] + acetaminophen-glutathione-conjugate [cytosol] | several | - | ABCC3 | -
ACMPGLUTitr | acetaminophen-glutathione-conjugate [cytosol] -> acetaminophen-glutathione-conjugate [endoplasmic reticulum] | several | - | - | - Closed in the default model.
ACMPGLUTTRsc | acetaminophen-glutathione-conjugate -> glutamate + cysteine-conjugate-acetaminophen + glycine | endoplasmic reticulum | - | - | - Closed in the default model.
GLYitr | glycine [endoplasmic reticulum] -> glycine [cytosol] | several | - | - | - Closed in the default model.
CYSACMPitr | cysteine-conjugate-acetaminophen [endoplasmic reticulum] -> cysteine-conjugate-acetaminophen [cytosol] | several | - | - | - Closed in the default model.
acetylation of cysteine-conjugate-acetaminophen in hepatocytes | acetyl-CoA + cysteine-conjugate-acetaminophen -> CoA + H+ + acetaminophen-mercapturate-conjugate/N-acetyl-cysteine-acetaminophen | cytosol | - | - | 11215692 Closed in the default model.
efflux of acetaminophen-mercapturate-conjugate from enterocytes into portal blood | ATP [cytosol] + H2O [cytosol] + acetaminophen-mercapturate-conjugate/N-acetyl-cysteine-acetaminophen [cytosol] -> ADP [cytosol] + H+ [cytosol] + Pi [cytosol] + acetaminophen-mercapturate-conjugate/N-acetyl-cysteine-acetaminophen [extracellular] | several | - | ABCC3 | -
uptake of acetaminophen-mercapturate-conjugate by the hepatocytes | ATP [cytosol] + H2O [cytosol] + acetaminophen-mercapturate-conjugate/N-acetyl-cysteine-acetaminophen [extracellular] -> ADP [cytosol] + H+ [cytosol] + Pi [cytosol] + acetaminophen-mercapturate-conjugate/N-acetyl-cysteine-acetaminophen [cytosol] | several | - | ABCC3 | -
efflux of cysteine-conjugate-acetaminophen into hepatic vein | ATP [cytosol] + H2O [cytosol] + cysteine-conjugate-acetaminophen [cytosol] -> ADP [cytosol] + H+ [cytosol] + Pi [cytosol] + cysteine-conjugate-acetaminophen [extracellular] | several | - | - | 1026559, 11215692 Closed in the default model.
alternative pathway for formation of AM19 from AM1 in hepatocytes | H+ + NADPH + O2 + AM1 (cyclosporine) -> H2O + NADP+ + AM19 (cyclosporine) | endoplasmic reticulum | 1.14.13.-, 1.14.14.1 | CYP3A5 or CYP3A4 | 8595701 Closed in the default model.
AM19CSitr | AM19 (cyclosporine) [endoplasmic reticulum] -> AM19 (cyclosporine) [cytosol] | several | - | - | - Closed in the default model.
efflux of AM19-cyclosporine into bile | ATP [cytosol] + H2O [cytosol] + AM19 (cyclosporine) [cytosol] -> ADP [cytosol] + H+ [cytosol] + Pi [cytosol] + AM19 (cyclosporine) [extracellular] | several | - | - | 8361996, 8595701, 3276417, 1788988 Closed in the default model.
efflux of AM19-cyclosporine into hepatic vein | AM19 (cyclosporine) [cytosol] -> AM19 (cyclosporine) [extracellular] | several | - | - | 8361996, 8595701, 3276417, 1788988 Closed in the default model.
oxidation of AM9 to AM19 (cyclosporine) in hepatocytes | H+ + NADPH + O2 + AM9 (cyclosporine) -> H2O + NADP+ + AM19 (cyclosporine) | endoplasmic reticulum | - | - | 8361996, 2568911, 10503812 Closed in the default model.
demethylation of AM1A to AM1A4N in hepatocytes | H+ + SAH + AM1A (cyclosporine) -> SAM + AM1A4N (cyclosporine) | cytosol | - | - | 8361996, 2568911, 10503812 Closed in the default model.
efflux of AM1A4N-cyclosporine into bile | ATP [cytosol] + H2O [cytosol] + AM1A4N (cyclosporine) [cytosol] -> ADP [cytosol] + H+ [cytosol] + Pi [cytosol] + AM1A4N (cyclosporine) [extracellular] | several | - | - | 1788988, 8361996, 8595701, 3276417 Closed in the default model.
oxidation of AM1c to AM1Ac in hepatocytes (alternative mechanism) | O2 + AM1c (cyclosporine) -> H+ + H2O + AM1Ac (cyclosporine) | endoplasmic reticulum | - | - | 8595701, 8361996 Closed in the default model.
formation of AM1A-cyclosporine in hepatocytes | NADPH + O2 + AM1AL (cyclosporine) -> H2O + NADP+ + AM1A (cyclosporine) | endoplasmic reticulum | - | - | 8361996, 2568911, 10503812 Closed in the default model.
AM1ACSitr | AM1A (cyclosporine) [endoplasmic reticulum] -> AM1A (cyclosporine) [cytosol] | several | - | - | - Closed in the default model.
efflux of AM1A-cyclosporine into bile | ATP [cytosol] + H2O [cytosol] + AM1A (cyclosporine) [cytosol] -> ADP [cytosol] + H+ [cytosol] + Pi [cytosol] + AM1A (cyclosporine) [extracellular] | several | - | - | 8361996, 8595701, 3276417, 1788988 Closed in the default model.